anteiso-branched-chain fatty acid biosynthesis in Hyphomicrobium nitrativorans
Subsystem of Hyphomicrobium-nitrativorans (paromita98/RECONSTRUCTION-OF-GENOME-SCALE-METABOLIC-MODEL), a genome-scale metabolic model of Hyphomicrobium nitrativorans. It holds 71 reactions and 17 genes.

reaction | equation | compartment | EC | gene rule | PMID
L-Leucine:2-oxoglutarate aminotransferase | 2-Oxoglutarate + L-Leucine <=> L-Glutamate + 4MOP | cytosol | 2.6.1.42 | NC_022997_1_3575948_3575118 | -
L-Valine:2-oxoglutarate aminotransferase | 2-Oxoglutarate + L-Valine <=> L-Glutamate + 3-Methyl-2-oxobutanoate | cytosol | 2.6.1.42 | NC_022997_1_3575948_3575118 | -
L-Isoleucine:2-oxoglutarate aminotransferase | 2-Oxoglutarate + L-Isoleucine <=> L-Glutamate + 3MOP | cytosol | 2.6.1.42 | NC_022997_1_3575948_3575118 | -
(S)-3-methyl-2-oxopentanoate:NAD+ 2-oxidoreductase (CoA-methylbutanoylating) | NAD + CoA + 3MOP => CO2 + NADH + 2-Methylbutyryl-CoA | cytosol | 1.2.1.25 | NC_022997_1_305514_306509 | -
3-methyl-2-oxobutanoate:NAD+ oxidoreductase (CoA-mehtylpropanoylating) | NAD + CoA + 3-Methyl-2-oxobutanoate => CO2 + NADH + Isobutyryl-CoA | cytosol | 1.2.1.25 | NC_022997_1_305514_306509 | -
4-methyl-2-oxopentanoate:NAD+ oxidoreductase (CoA-mehtylpropanoylating) | NAD + CoA + 4MOP => CO2 + NADH + Isovaleryl-CoA | cytosol | 1.2.1.25 | NC_022997_1_305514_306509 | -
Dodecanoyl-[acyl-carrier protein]:malonyl-CoA C-acyltransferase(decarboxylating, oxoacyl- and enoyl-reducing) | H+ + NADH + (2E)-Dodecenoyl-[acp] => NAD + Dodecanoyl-ACP | cytosol | 1.3.1.9 | NC_022997_1_1718990_1718232 or NC_022997_1_199452_198685 or NC_022997_1_2238849_2237194 | -
dodecanoyl-[acyl-carrier-protein]:malonyl-[acyl-carrier-protein] C-acyltransferase (decarboxylating) | H+ + Dodecanoyl-ACP + Malonyl-acyl-carrierprotein- => CO2 + 3-oxotetradecanoyl-acp + ACP | cytosol | 2.3.1.179, 2.3.1.41 | NC_022997_1_123013_123939 or NC_022997_1_1534510_1533278 or NC_022997_1_1538141_1536915 or NC_022997_1_200861_199635 or NC_022997_1_2238849_2237194 or NC_022997_1_2355438_2354185 or NC_022997_1_2397655_2396450 or NC_022997_1_3538040_3537075 or NC_022997_1_964286_963027 | -
(3R)-3-Hydroxytetradecanoyl-[acyl-carrier-protein]:NADP+ oxidoreductase | NADP + HMA <=> H+ + NADPH + 3-oxotetradecanoyl-acp | cytosol | 1.1.1.100 | NC_022997_1_2238849_2237194 or NC_022997_1_2357019_2356279 | -
Dodecanoyl-[acyl-carrier-protein] hydrolase | H2O + Dodecanoyl-ACP => H+ + ACP + ddca | cytosol | 3.1.2.21 | NC_022997_1_1657928_1660060 or NC_022997_1_739528_737252 | -
(3R)-3-Hydroxybutanoyl-[acyl-carrier-protein] hydro-lyase | (R)-3-Hydroxybutanoyl-[acyl-carrier protein] => H2O + But-2-enoyl-[acyl-carrier protein] | cytosol | 4.2.1.59, 4.2.1.58, 4.2.1.60, 4.2.1.61 | NC_022997_1_201455_200946 | -
Butyryl-[acyl-carrier protein]:malonyl-CoA C-acyltransferase(decarboxylating, oxoacyl- and enoyl-reducing) | H+ + NADH + But-2-enoyl-[acyl-carrier protein] => NAD + Butyryl-ACP | cytosol | 1.3.1.9 | NC_022997_1_1718990_1718232 or NC_022997_1_199452_198685 or NC_022997_1_2238849_2237194 | -
butyryl-[acyl-carrier protein]:malonyl-[acyl-carrier-protein] C-acyltransferase (decarboxylating) | H+ + Butyryl-ACP + Malonyl-acyl-carrierprotein- => CO2 + 3-Oxohexanoyl-[acp] + ACP | cytosol | 2.3.1.179, 2.3.1.41 | NC_022997_1_123013_123939 or NC_022997_1_1534510_1533278 or NC_022997_1_1538141_1536915 or NC_022997_1_200861_199635 or NC_022997_1_2238849_2237194 or NC_022997_1_2355438_2354185 or NC_022997_1_2397655_2396450 or NC_022997_1_3538040_3537075 or NC_022997_1_964286_963027 | -
(3R)-3-Hydroxyhexanoyl-[acyl-carrier-protein]:NADP+ oxidoreductase | NADP + D-3-Hydroxyhexanoyl-[acp] <=> H+ + NADPH + 3-Oxohexanoyl-[acp] | cytosol | 1.1.1.100 | NC_022997_1_2238849_2237194 or NC_022997_1_2357019_2356279 | -
Butyryl-[acyl-carrier protein]:malonyl-CoA C-acyltransferase(decarboxylating, oxoacyl- and enoyl-reducing and thioester-hydrolysing) | H+ + NADPH + But-2-enoyl-[acyl-carrier protein] => NADP + Butyryl-ACP | cytosol | 1.3.1.39, 1.3.1.10 | NC_022997_1_1718990_1718232 | -
3-hydroxyacyl-[acyl-carrier-protein] dehydratase (n-C4:0) | (R)-3-Hydroxyacyl-[acyl-carrier protein] <=> H2O + But-2-enoyl-[acyl-carrier protein] | cytosol | 4.2.1.59, 4.2.1.58, 4.2.1.60, 4.2.1.61 | NC_022997_1_201455_200946 | -
(3R)-3-Hydroxybutanoyl-[acyl-carrier-protein] hydro-lyase | D-3-Hydroxyhexanoyl-[acp] <=> H2O + (2E)-Hexenoyl-[acp] | cytosol | 4.2.1.59, 4.2.1.58, 4.2.1.60, 4.2.1.61 | NC_022997_1_201455_200946 or NC_022997_1_2238849_2237194 | -
Hexanoyl-[acyl-carrier protein]:malonyl-CoA C-acyltransferase(decarboxylating, oxoacyl- and enoyl-reducing) | H+ + NADH + (2E)-Hexenoyl-[acp] => NAD + Hexanoyl-ACP | cytosol | 1.3.1.9 | NC_022997_1_1718990_1718232 or NC_022997_1_199452_198685 or NC_022997_1_2238849_2237194 | -
hexanoyl-[acyl-carrier protein]:malonyl-[acyl-carrier-protein] C-acyltransferase (decarboxylating) | H+ + Hexanoyl-ACP + Malonyl-acyl-carrierprotein- => CO2 + 3-oxooctanoyl-acp + ACP | cytosol | 2.3.1.179, 2.3.1.41 | NC_022997_1_123013_123939 or NC_022997_1_1534510_1533278 or NC_022997_1_1538141_1536915 or NC_022997_1_200861_199635 or NC_022997_1_2238849_2237194 or NC_022997_1_2355438_2354185 or NC_022997_1_2397655_2396450 or NC_022997_1_3538040_3537075 or NC_022997_1_964286_963027 | -
(3R)-3-Hydroxyoctanoyl-[acyl-carrier-protein]:NADP+ oxidoreductase | NADP + (R)-3-Hydroxyoctanoyl-[acyl-carrier protein] <=> H+ + NADPH + 3-oxooctanoyl-acp | cytosol | 1.1.1.100 | NC_022997_1_2238849_2237194 or NC_022997_1_2357019_2356279 | -
Hexanoyl-[acyl-carrier protein]:oxoacyl- and enoyl-reducing and thioester-hydrolysing) | H+ + NADPH + (2E)-Hexenoyl-[acp] => NADP + Hexanoyl-ACP | cytosol | 1.3.1.39, 1.3.1.10 | NC_022997_1_1718990_1718232 or NC_022997_1_2238849_2237194 | -
(3R)-3-Hydroxypalmitoyl-[acyl-carrier-protein] hydro-lyase | R-3-hydroxypalmitoyl-acyl-carrierprotein- <=> H2O + (2E)-Hexadecenoyl-[acp] | cytosol | 4.2.1.59, 4.2.1.58, 4.2.1.60, 4.2.1.61 | NC_022997_1_201455_200946 or NC_022997_1_2238849_2237194 | -
Hexadecanoyl-[acyl-carrier protein]:malonyl-CoA C-acyltransferase(decarboxylating, oxoacyl- and enoyl-reducing) | H+ + NADH + (2E)-Hexadecenoyl-[acp] => NAD + hexadecanoyl-acp | cytosol | 1.3.1.9 | NC_022997_1_1718990_1718232 or NC_022997_1_199452_198685 or NC_022997_1_2238849_2237194 | -
Hexadecanoyl-[acyl-carrier protein:malonyl-CoA C-acyltransferase(decarboxylating, oxoacyl- and enoyl-reducing and thioester-hydrolysing) | H+ + NADPH + (2E)-Hexadecenoyl-[acp] => NADP + hexadecanoyl-acp | cytosol | 1.3.1.39, 1.3.1.10 | NC_022997_1_1718990_1718232 or NC_022997_1_2238849_2237194 | -
trans hexadecenoyl-[acp] reductase | H+ + NADH + (2E)-Hexadecenoyl-[acp] => NAD + Palmitoyl-ACP | cytosol | 1.3.1.9 | NC_022997_1_1718990_1718232 or NC_022997_1_199452_198685 | -
trans hexadecenoyl-[acp] reductase (NADPH, B-specific) | H+ + NADPH + (2E)-Hexadecenoyl-[acp] <=> NADP + Palmitoyl-ACP | cytosol | 1.3.1.39, 1.3.1.10 | NC_022997_1_1718990_1718232 | -
(3R)-3-Hydroxybutanoyl-[acyl-carrier-protein] hydro-lyase | (R)-3-Hydroxyoctanoyl-[acyl-carrier protein] => H2O + (2E)-Octenoyl-[acp] | cytosol | 4.2.1.59, 4.2.1.58, 4.2.1.60, 4.2.1.61 | NC_022997_1_201455_200946 or NC_022997_1_2238849_2237194 | -
Octanoyl-[acyl-carrier protein]:malonyl-CoA C-acyltransferase(decarboxylating, oxoacyl- and enoyl-reducing) | H+ + NADH + (2E)-Octenoyl-[acp] => NAD + Octanoyl-ACP | cytosol | 1.3.1.9 | NC_022997_1_1718990_1718232 or NC_022997_1_199452_198685 or NC_022997_1_2238849_2237194 | -
Octanoyl-[acyl-carrier protein]:malonyl-[acyl-carrier-protein] C-acyltransferase (decarboxylating) | H+ + Octanoyl-ACP + Malonyl-acyl-carrierprotein- => CO2 + 3-oxodecanoyl-acp + ACP | cytosol | 2.3.1.179, 2.3.1.41 | NC_022997_1_123013_123939 or NC_022997_1_1534510_1533278 or NC_022997_1_1538141_1536915 or NC_022997_1_200861_199635 or NC_022997_1_2238849_2237194 or NC_022997_1_2355438_2354185 or NC_022997_1_2397655_2396450 or NC_022997_1_3538040_3537075 or NC_022997_1_964286_963027 | -
(3R)-3-Hydroxydecanoyl-[acyl-carrier-protein]:NADP+ oxidoreductase | H+ + NADPH + 3-oxodecanoyl-acp => NADP + (R)-3-Hydroxydecanoyl-[acyl-carrier protein] | cytosol | 1.1.1.100 | NC_022997_1_2238849_2237194 or NC_022997_1_2357019_2356279 | -
(3R)-3-Hydroxybutanoyl-[acyl-carrier-protein] hydro-lyase | (R)-3-Hydroxydecanoyl-[acyl-carrier protein] <=> H2O + (2E)-Decenoyl-[acp] | cytosol | 4.2.1.59, 4.2.1.58, 4.2.1.60, 4.2.1.61 | NC_022997_1_201455_200946 or NC_022997_1_2238849_2237194 | -
Decanoyl-[acyl-carrier protein]:malonyl-CoA C-acyltransferase(decarboxylating, oxoacyl- and enoyl-reducing) | H+ + NADH + (2E)-Decenoyl-[acp] => NAD + Decanoyl-ACP | cytosol | 1.3.1.9 | NC_022997_1_1718990_1718232 or NC_022997_1_199452_198685 or NC_022997_1_2238849_2237194 | -
Decanoyl-[acyl-carrier protein]:malonyl-[acyl-carrier-protein] C-acyltransferase (decarboxylating) | H+ + Decanoyl-ACP + Malonyl-acyl-carrierprotein- => CO2 + 3-oxododecanoyl-acp + ACP | cytosol | 2.3.1.179, 2.3.1.41 | NC_022997_1_123013_123939 or NC_022997_1_1534510_1533278 or NC_022997_1_1538141_1536915 or NC_022997_1_200861_199635 or NC_022997_1_2238849_2237194 or NC_022997_1_2355438_2354185 or NC_022997_1_2397655_2396450 or NC_022997_1_3538040_3537075 or NC_022997_1_964286_963027 | -
(3R)-3-Hydroxydodecanoyl-[acyl-carrier-protein]:NADP+ oxidoreductase | NADP + D-3-Hydroxydodecanoyl-[acp] <=> H+ + NADPH + 3-oxododecanoyl-acp | cytosol | 1.1.1.100 | NC_022997_1_2238849_2237194 or NC_022997_1_2357019_2356279 | -
fatty-acyl-ACP hydrolase | H2O + Decanoyl-ACP => H+ + ACP + Decanoate | cytosol | 3.1.2.14 | - | -
Decanoyl-[acyl-carrier protein]:malonyl-CoA C-acyltransferase(decarboxylating, oxoacyl- and enoyl-reducing and thioester-hydrolysing) | H+ + NADPH + (2E)-Decenoyl-[acp] => NADP + Decanoyl-ACP | cytosol | 1.3.1.39, 1.3.1.10 | NC_022997_1_1718990_1718232 or NC_022997_1_2238849_2237194 | -
fatty-acyl-ACP hydrolase | H2O + Octanoyl-ACP => H+ + ACP + octanoate | cytosol | 3.1.2.14 | - | -
Octanoyl-[acyl-carrier protein]:malonyl-CoA C-acyltransferase(decarboxylating, oxoacyl- and enoyl-reducing and thioester-hydrolysing) | H+ + NADPH + (2E)-Octenoyl-[acp] => NADP + Octanoyl-ACP | cytosol | 1.3.1.39, 1.3.1.10 | NC_022997_1_1718990_1718232 or NC_022997_1_2238849_2237194 | -
(3R)-3-Hydroxypalmitoyl-[acyl-carrier-protein] hydro-lyase | HMA <=> H2O + (2E)-Tetradecenoyl-[acp] | cytosol | 4.2.1.59, 4.2.1.58, 4.2.1.60, 4.2.1.61 | NC_022997_1_201455_200946 or NC_022997_1_2238849_2237194 | -
Tetradecanoyl-[acyl-carrier protein]:malonyl-CoA C-acyltransferase(decarboxylating, oxoacyl- and enoyl-reducing) | H+ + NADH + (2E)-Tetradecenoyl-[acp] => NAD + Myristoyl-ACP | cytosol | 1.3.1.9 | NC_022997_1_1718990_1718232 or NC_022997_1_199452_198685 or NC_022997_1_2238849_2237194 | -
Tetradecanoyl-[acyl-carrier protein]:malonyl-[acyl-carrier-protein] C-acyltransferase (decarboxylating) | H+ + Myristoyl-ACP + Malonyl-acyl-carrierprotein- => CO2 + 3-oxohexadecanoyl-acp + ACP | cytosol | 2.3.1.179, 2.3.1.41 | NC_022997_1_123013_123939 or NC_022997_1_1534510_1533278 or NC_022997_1_1538141_1536915 or NC_022997_1_200861_199635 or NC_022997_1_2238849_2237194 or NC_022997_1_2355438_2354185 or NC_022997_1_2397655_2396450 or NC_022997_1_3538040_3537075 or NC_022997_1_964286_963027 | -
(3R)-3-Hydroxypalmitoyl-[acyl-carrier-protein]:NADP+ oxidoreductase | NADP + R-3-hydroxypalmitoyl-acyl-carrierprotein- <=> H+ + NADPH + 3-oxohexadecanoyl-acp | cytosol | 1.1.1.100 | NC_022997_1_2238849_2237194 or NC_022997_1_2357019_2356279 | -
fatty-acyl-ACP hydrolase | H2O + Myristoyl-ACP => H+ + ACP + Myristic acid | cytosol | 3.1.2.14 | - | -
Tetradecanoyl-[acyl-carrier protein]:malonyl-CoA C-acyltransferase(decarboxylating, oxoacyl- and enoyl-reducing and thioester-hydrolysing) | H+ + NADPH + (2E)-Tetradecenoyl-[acp] => NADP + Myristoyl-ACP | cytosol | 1.3.1.39, 1.3.1.10 | NC_022997_1_1718990_1718232 or NC_022997_1_2238849_2237194 | -
(3R)-3-Hydroxybutanoyl-[acyl-carrier protein]:NADP+ oxidoreductase | NADP + (R)-3-Hydroxybutanoyl-[acyl-carrier protein] <=> H+ + NADPH + Acetoacetyl-ACP | cytosol | 1.1.1.100 | NC_022997_1_2238849_2237194 or NC_022997_1_2357019_2356279 | -
Acyl-[acyl-carrier-protein]:malonyl-[acyl-carrier-protein] C-acyltransferase (decarboxylating) | H+ + Malonyl-acyl-carrierprotein- + Acetyl-ACP => CO2 + Acetoacetyl-ACP + ACP | cytosol | 2.3.1.179, 2.3.1.41 | NC_022997_1_123013_123939 or NC_022997_1_1534510_1533278 or NC_022997_1_1538141_1536915 or NC_022997_1_200861_199635 or NC_022997_1_2238849_2237194 or NC_022997_1_2355438_2354185 or NC_022997_1_2397655_2396450 or NC_022997_1_3538040_3537075 or NC_022997_1_964286_963027 | -
Dodecanoyl-[acyl-carrier protein]: malonyl-CoA C-acyltransferase(decarboxylating, oxoacyl- and enoyl-reducing and thioester-hydrolysing) | H+ + NADPH + (2E)-Dodecenoyl-[acp] => NADP + Dodecanoyl-ACP | cytosol | 1.3.1.39, 1.3.1.10 | NC_022997_1_1718990_1718232 or NC_022997_1_2238849_2237194 | -
acyl-[acyl-carrier-protein]:NAD+ oxidoreductase | H+ + NADH + trans-2,3-Dehydroacyl-[acyl-carrier protein] => NAD + Acyl-[acyl-carrier protein] | cytosol | 1.3.1.9 | NC_022997_1_1718990_1718232 or NC_022997_1_199452_198685 | -
Acyl-[acyl-carrier protein]:NADP+ oxidoreductase (A-specific) | H+ + NADPH + trans-2,3-Dehydroacyl-[acyl-carrier protein] => NADP + Acyl-[acyl-carrier protein] | cytosol | 1.3.1.39, 1.3.1.10 | NC_022997_1_1718990_1718232 | -
(3R)-3-Hydroxypalmitoyl-[acyl-carrier protein] hydro-lyase | R-3-hydroxypalmitoyl-acyl-carrierprotein- <=> H2O + 2-Hexadecenoyl-[acyl-carrier protein] | cytosol | 4.2.1.59, 4.2.1.58, 4.2.1.60, 4.2.1.61 | NC_022997_1_201455_200946 | -
rxn07579 | H+ + NADH + (2E)-Octadecenoyl-[acp] => NAD + Stearoyl-[acyl-carrier protein] | cytosol | 1.3.1.9 | NC_022997_1_1718990_1718232 or NC_022997_1_199452_198685 | -
RXN-9548 | H2O + Stearoyl-[acyl-carrier protein] => H+ + ACP + ocdca | cytosol | 3.1.2.14 | - | -
3-oxoacyl-[acyl-carrier-protein] reductase (n-C12:1) | H+ + NADPH + 3-oxo-cis-dodec-5-enoyl-[acyl-carrier protein] <=> NADP + (R)-3-hydroxy-cis-dodec-5-enoyl-[acyl-carrier protein] | cytosol | 1.1.1.100 | NC_022997_1_2357019_2356279 | -
3-hydroxyacyl-[acyl-carrier-protein] dehydratase (n-C12:1) | (R)-3-hydroxy-cis-dodec-5-enoyl-[acyl-carrier protein] => H2O + trans-3-cis-5-dodecenoyl-[acyl-carrier protein] | cytosol | 4.2.1.59, 4.2.1.58, 4.2.1.60, 4.2.1.61 | NC_022997_1_201455_200946 | -
enoyl-[acyl-carrier-protein] reductase (NADH) (n-C12:1) | H+ + NADH + trans-3-cis-5-dodecenoyl-[acyl-carrier protein] <=> NAD + cis-dodec-5-enoyl-[acyl-carrier protein] | cytosol | 1.3.1.9 | NC_022997_1_1718990_1718232 or NC_022997_1_199452_198685 | -
enoyl-[acyl-carrier-protein] reductase (NADPH) (n-C12:1) | H+ + NADPH + trans-3-cis-5-dodecenoyl-[acyl-carrier protein] <=> NADP + cis-dodec-5-enoyl-[acyl-carrier protein] | cytosol | 1.3.1.39, 1.3.1.10 | NC_022997_1_1718990_1718232 | -
3-oxoacyl-[acyl-carrier-protein] reductase (n-C14:1) | H+ + NADPH + 3-oxo-cis-myristol-7-eoyl-[acyl-carrier protein] <=> NADP + (R)-3-hydroxy-cis-myristol-7-eoyl-[acyl-carrier protein] | cytosol | 1.1.1.100 | NC_022997_1_2357019_2356279 | -
3-hydroxyacyl-[acyl-carrier-protein] dehydratase (n-C14:1) | (R)-3-hydroxy-cis-myristol-7-eoyl-[acyl-carrier protein] => H2O + trans-3-cis-7-myristoleoyl-[acyl-carrier protein] | cytosol | 4.2.1.59, 4.2.1.58, 4.2.1.60, 4.2.1.61 | NC_022997_1_201455_200946 | -
enoyl-[acyl-carrier-protein] reductase (NADH) (n-C14:1) | H+ + NADH + trans-3-cis-7-myristoleoyl-[acyl-carrier protein] <=> NAD + Tetradecenoyl-ACP | cytosol | 1.3.1.9 | NC_022997_1_1718990_1718232 or NC_022997_1_199452_198685 | -
enoyl-[acyl-carrier-protein] reductase (NADPH) (n-C14:1) | H+ + NADPH + trans-3-cis-7-myristoleoyl-[acyl-carrier protein] <=> NADP + Tetradecenoyl-ACP | cytosol | 1.3.1.39, 1.3.1.10 | NC_022997_1_1718990_1718232 | -
3-oxoacyl-[acyl-carrier-protein] reductase (n-C16:1) | H+ + NADPH + 3-oxo-cis-palm-9-eoyl-[acyl-carrier protein] <=> NADP + (R)-3-hydroxy-cis-palm-9-eoyl-[acyl-carrier protein] | cytosol | 1.1.1.100 | NC_022997_1_2357019_2356279 | -
3-hydroxyacyl-[acyl-carrier-protein] dehydratase (n-C16:1) | (R)-3-hydroxy-cis-palm-9-eoyl-[acyl-carrier protein] => H2O + trans-3-cis-9-palmitoleoyl-[acyl-carrier protein] | cytosol | 4.2.1.59, 4.2.1.58, 4.2.1.60, 4.2.1.61 | NC_022997_1_201455_200946 | -
enoyl-[acyl-carrier-protein] reductase (NADH) (n-C16:1) | H+ + NADH + trans-3-cis-9-palmitoleoyl-[acyl-carrier protein] <=> NAD + Hexadecenoyl-ACP | cytosol | 1.3.1.9 | NC_022997_1_1718990_1718232 or NC_022997_1_199452_198685 | -
enoyl-[acyl-carrier-protein] reductase (NADPH) (n-C16:1) | H+ + NADPH + trans-3-cis-9-palmitoleoyl-[acyl-carrier protein] <=> NADP + Hexadecenoyl-ACP | cytosol | 1.3.1.39, 1.3.1.10 | NC_022997_1_1718990_1718232 | -
3-oxoacyl-[acyl-carrier-protein] reductase (n-C18:0) | H+ + NADPH + 3-Oxooctadecanoyl-[acyl-carrier protein] <=> NADP + R-3-Hydroxyoctadecanoyl-acyl-carrierprotein- | cytosol | 1.1.1.100 | NC_022997_1_2357019_2356279 | -
3-hydroxyacyl-[acyl-carrier-protein] dehydratase (n-C18:0) | R-3-Hydroxyoctadecanoyl-acyl-carrierprotein- => H2O + trans-octadec-2-enoyl-[acyl-carrier protein] | cytosol | 4.2.1.59, 4.2.1.58, 4.2.1.60, 4.2.1.61 | NC_022997_1_201455_200946 | -
3-oxoacyl-[acyl-carrier-protein] reductase (n-C18:1) | H+ + NADPH + 3-oxo-cis-vacc-11-enoyl-[acyl-carrier protein] <=> NADP + (R)-3-hydroxy-cis-vacc-11-enoyl-[acyl-carrier protein] | cytosol | 1.1.1.100 | NC_022997_1_2357019_2356279 | -
3-hydroxyacyl-[acyl-carrier-protein] dehydratase (n-C18:1) | (R)-3-hydroxy-cis-vacc-11-enoyl-[acyl-carrier protein] => H2O + trans-3-cis-11-vacceoyl-[acyl-carrier protein] | cytosol | 4.2.1.59, 4.2.1.58, 4.2.1.60, 4.2.1.61 | NC_022997_1_201455_200946 | -
enoyl-[acyl-carrier-protein] reductase (NADH) (n-C18:1) | H+ + NADH + trans-3-cis-11-vacceoyl-[acyl-carrier protein] <=> NAD + Octadecenoyl-ACP | cytosol | 1.3.1.9 | NC_022997_1_1718990_1718232 or NC_022997_1_199452_198685 | -
enoyl-[acyl-carrier-protein] reductase (NADPH) (n-C18:1) | H+ + NADPH + trans-3-cis-11-vacceoyl-[acyl-carrier protein] <=> NADP + Octadecenoyl-ACP | cytosol | 1.3.1.39, 1.3.1.10 | NC_022997_1_1718990_1718232 | -
fatty-acyl-ACP hydrolase | H2O + Octadecanoyl-ACP => H+ + ACP + ocdca | cytosol | 3.1.2.14 | - | -

Genes: NC_022997_1_3575948_3575118, NC_022997_1_305514_306509, NC_022997_1_1718990_1718232, NC_022997_1_199452_198685, NC_022997_1_2238849_2237194, NC_022997_1_201455_200946, NC_022997_1_2357019_2356279, NC_022997_1_123013_123939, NC_022997_1_1534510_1533278, NC_022997_1_1538141_1536915, NC_022997_1_200861_199635, NC_022997_1_2355438_2354185, NC_022997_1_2397655_2396450, NC_022997_1_3538040_3537075, NC_022997_1_964286_963027, NC_022997_1_1657928_1660060, NC_022997_1_739528_737252